C_beijerinckii_791 (DriesClose/Validation-PaRMMoSaHN): pentose phosphate pathway (non-oxidative branch) II
Organism: an organism or community that the file does not name
19 reactions and 10 genes.

- PPi + D-fructose-6-phosphate => Phosphate + H+ + D-fructose-1,6-bisphosphate in the cytosol. diphosphate:D-fructose-6-phosphate 1-phosphotransferase (EC 2.7.1.90), encoded by HFBJIN_03185.
- D-fructose-1,6-bisphosphate <=> Glycerone-phosphate + Glyceraldehyde3-phosphate in the cytosol. D-fructose-1,6-bisphosphate D-glyceraldehyde-3-phosphate-lyase (glycerone-phosphate-forming) (EC 4.1.2.13, 4.1.2.7), encoded by HFBJIN_09820 or HFBJIN_15810 or HFBJIN_23135.
- Sedoheptulose 1,7-bisphosphate <=> Glycerone-phosphate + D-Erythrose4-phosphate in the cytosol. Sedoheptulose 1,7-bisphosphate D-glyceraldehyde-3-phosphate-lyase (EC 4.1.2.13, 4.1.2.7), encoded by HFBJIN_09820 or HFBJIN_15810 or HFBJIN_23135.
- D-fructose-1-phosphate <=> Glycerone-phosphate + D-Glyceraldehyde in the cytosol. D-Fructose 1-phosphate D-glyceraldehyde-3-phosphate-lyase (EC 4.1.2.13, 4.1.2.7), encoded by HFBJIN_09820 or HFBJIN_15810 or HFBJIN_23135.
- 1,6-di-O-phosphonato-beta-D-fructofuranose <=> Glycerone-phosphate + Glyceraldehyde3-phosphate in the cytosol. beta-D-fructose-1,6-bisphosphate D-glyceraldehyde-3-phosphate-lyase (glycerone-phosphate-forming) (EC 4.1.2.13, 4.1.2.7), encoded by HFBJIN_09820 or HFBJIN_15810 or HFBJIN_23135.
- D-fructose-6-phosphate + Glyceraldehyde3-phosphate <=> D-Xylulose5-phosphate + D-Erythrose4-phosphate in the cytosol. D-Fructose 6-phosphate:D-glyceraldehyde-3-phosphate glycolaldehyde transferase (EC 2.2.1.1), encoded by HFBJIN_12430 or HFBJIN_22695 or HFBJIN_23575.
- D-Ribulose5-phosphate <=> D-Xylulose5-phosphate in the cytosol. D-Ribulose-5-phosphate 3-epimerase (EC 5.1.3.1), encoded by HFBJIN_03000 or HFBJIN_06495.
- Glyceraldehyde3-phosphate + Sedoheptulose7-phosphate <=> ribose-5-phosphate + D-Xylulose5-phosphate in the cytosol. Sedoheptulose-7-phosphate:D-glyceraldehyde-3-phosphate glycolaldehyde transferase (EC 2.2.1.1), encoded by HFBJIN_12430 or HFBJIN_22695 or HFBJIN_23575.
- ribose-5-phosphate <=> D-Ribulose5-phosphate in the cytosol. D-ribose-5-phosphate aldose-ketose-isomerase (EC 5.3.1.6), encoded by HFBJIN_12335.
- alpha-D-Ribose 5-phosphate <=> D-Ribulose5-phosphate in the cytosol. D-ribose-5-phosphate aldose-ketose-isomerase (EC 5.3.1.6), encoded by HFBJIN_12335.
- ribose-5-phosphate + Aminofructose 6-phosphate <=> Sedoheptulose7-phosphate + Iminoerythrose 4-phosphate in the cytosol. sedoheptulose-7-phosphate:D-glyceraldehyde-3-phosphate glycolaldehydetransferase (EC 2.2.1.1), encoded by HFBJIN_12430 or HFBJIN_22695 or HFBJIN_23575.
- TPP + Sedoheptulose7-phosphate <=> ribose-5-phosphate + 2-(1,2-Dihydroxyethyl)-TPP in the cytosol. D-Sedoheptulose-7-phosphate:thiamin diphosphate glycolaldehydetransferase (EC 2.2.1.1), encoded by HFBJIN_12430 or HFBJIN_22695 or HFBJIN_23575.
- TPP + D-Xylulose5-phosphate <=> Glyceraldehyde3-phosphate + 2-(1,2-Dihydroxyethyl)-TPP in the cytosol. D-xylulose-5-phosphate:thiamin diphosphate glycolaldehydetransferase (EC 2.2.1.1), encoded by HFBJIN_12430 or HFBJIN_22695 or HFBJIN_23575.
- Glyceraldehyde3-phosphate + Sedoheptulose7-phosphate <=> D-Xylulose5-phosphate + alpha-D-Ribose 5-phosphate in the cytosol. Sedoheptulose-7-phosphate:D-glyceraldehyde-3-phosphate glycolaldehyde transferase (EC 2.2.1.1), encoded by HFBJIN_12430 or HFBJIN_22695 or HFBJIN_23575.
- Glyceraldehyde3-phosphate + 6-O-phosphonato-beta-D-fructofuranose <=> D-Xylulose5-phosphate + D-Erythrose4-phosphate in the cytosol. beta-D-Fructose 6-phosphate:D-glyceraldehyde-3-phosphate glycolaldehyde transferase (EC 2.2.1.1), encoded by HFBJIN_12430 or HFBJIN_22695 or HFBJIN_23575.
- Aminofructose 6-phosphate + alpha-D-Ribose 5-phosphate <=> Sedoheptulose7-phosphate + Iminoerythrose 4-phosphate in the cytosol. sedoheptulose-7-phosphate:D-glyceraldehyde-3-phosphate glycolaldehydetransferase (EC 2.2.1.1), encoded by HFBJIN_12430 or HFBJIN_22695 or HFBJIN_23575.
- TPP + Sedoheptulose7-phosphate <=> 2-(1,2-Dihydroxyethyl)-TPP + alpha-D-Ribose 5-phosphate in the cytosol. D-Sedoheptulose-7-phosphate:thiamin diphosphate glycolaldehydetransferase (EC 2.2.1.1), encoded by HFBJIN_12430 or HFBJIN_22695 or HFBJIN_23575.
- PPi + 6-O-phosphonato-beta-D-fructofuranose => Phosphate + H+ + 1,6-di-O-phosphonato-beta-D-fructofuranose in the cytosol. diphosphate:beta-D-fructose-6-phosphate 1-phosphotransferase (EC 2.7.1.90), encoded by HFBJIN_03185.
- L-ribulose-5-phosphate <=> L-Xylulose 5-phosphate in the cytosol. Ribulose Phosphate 3 Epimerase (EC 5.1.3.1), encoded by HFBJIN_03000 or HFBJIN_06495.